83558.19 (emmamglass/PATHGENN): Thiamine metabolism
Organism: Chlamydia pneumoniae
5 reactions and 2 genes.
The model file names no subsystems; reactions are grouped by the subsystem or pathway that their identifiers have in BiGG, VMH, KEGG or MetaCyc, so a group may be only a fragment of its pathway.
The model names genes by KEGG entries, such as cpn:CPn1060. These are probably homologs, not this organism's own genes.

1. 1-Deoxy-D-Xylulose-5-Phosphate Synthase (rxn27845_c), EC 2.2.1.7
   Glyceraldehyde3-phosphate + Pyruvate + H+ -> 1-deoxy-D-xylulose5-phosphate + CO2  (cytosol)
   Genes: cpn:CPn1060

2. Thiamin Diphosphate Phosphohydrolase (rxn31790_c), EC 3.6.1.15
   H2O + TPP <-> Phosphate + H+ + Thiamine phosphate  (cytosol)
   Genes: psuu:Psuf_007680

3. Rxnqt-4191.D (rxn33098_c), EC 3.1.3.-, 3.1.3.100, 3.1.3.2
   Thiamine phosphate + H2O -> Thiamin + Phosphate + H+  (cytosol)
   Genes: psuu:Psuf_007680

4. ATP:4-amino-2-methyl-5-phosphomethylpyrimidine phosphotransferase (rxn03108_c), EC 2.7.4.7
   4-Amino-5-phosphomethyl-2-methylpyrimidine + ATP -> 4-Amino-2-methyl-5-diphosphomethylpyrimidine + ADP  (cytosol)

5. 2-Methyl-4-Amino-5-Hydroxymethylpyrimidine-Diphosphate:4-Methyl-5-(2-Phosphoethyl)-Thiazole 2-Methyl-4-Aminopyridine-5-Methenyltransferase (rxn02305_c), EC 2.5.1.3
   4-Methyl-5--2-phosphoethyl-thiazole + 4-Amino-2-methyl-5-diphosphomethylpyrimidine + H+ -> PPi + Thiamine phosphate  (cytosol)

Genes: cpn:CPn1060, psuu:Psuf_007680